One subsystem of Pseudomonas putida GB-1 (ModelSEED/ProjectNotebooks), a genome-scale metabolic model of Pseudomonas putida: 14 reactions and 15 genes.
The model file names no subsystems; reactions are grouped by the subsystem or pathway that their identifiers have in BiGG, VMH, KEGG or MetaCyc, so a group may be only a fragment of its pathway.

reaction | equation | compartment | EC | gene rule | PMID
L-aspartate oxidase | O2 + L-Aspartate -> H+ + H2O2 + Iminoaspartate | cytosol | 1.4.3.16 | peg_4357 or peg_4353 | -
quinolinate synthase | Glycerone-phosphate + Iminoaspartate -> H+ + Phosphate + 2 H2O + Quinolinate | cytosol | 2.5.1.72 | peg_4159 | -
Nicotinate-nucleotide:pyrophosphate phosphoribosyltransferase | 2 H+ + Quinolinate + PRPP -> Nicotinate ribonucleotide + CO2 + PPi | cytosol | 2.4.2.19 | peg_815 | -
Nicotinate D-ribonucleotide:pyrophosphate phosphoribosyltransferase | Nicotinate ribonucleotide + PPi <-> H+ + Niacin + PRPP | cytosol | 2.4.2.11 | peg_4892 | -
Nicotinate D-ribonucleoside:orthophosphate ribosyltransferase | Phosphate + Nicotinate D-ribonucleoside <-> Ribose 1-phosphate + Niacin | cytosol | 2.4.2.1 | peg_5177 | -
N-Ribosylnicotinamide:orthophosphate ribosyltransferase | Phosphate + N-Ribosylnicotinamide <-> Nicotinamide + Ribose 1-phosphate | cytosol | 2.4.2.1 | peg_5177 | -
ATP:nicotinamide-nucleotide adenylyltransferase | Nicotinate ribonucleotide + ATP <-> Deamido-NAD + PPi | cytosol | 2.7.7.1, 2.7.7.18 | peg_4831 | -
Deamino-NAD+:ammonia ligase (AMP-forming) | ATP + NH3 + Deamido-NAD -> AMP + PPi + NAD | cytosol | 6.3.1.5, 6.3.5.1 | peg_4893 | -
Nicotinate D-ribonucleotide phosphohydrolase | H2O + Nicotinate ribonucleotide -> H+ + Phosphate + Nicotinate D-ribonucleoside | cytosol | 3.1.3.5 | peg_2000 | -
ATP:NAD+ 2'-phosphotransferase | ATP + NAD <-> ADP + NADP | cytosol | 2.7.1.23 | peg_1533 | -
NADPH:NAD+ oxidoreductase (B-specific) | NADPH + NAD <-> NADH + NADP | cytosol | 1.6.1.1, 1.6.1.2, 1.6.1.3 | peg_172 or peg_173 or peg_1679 or peg_171 | -
Nicotinamide ribonucleotide phosphohydrolase | H2O + Nicotinamide ribonucleotide -> H+ + Phosphate + N-Ribosylnicotinamide | cytosol | 3.1.3.5 | peg_2000 | -
ATP:N-ribosylnicotinamide 5'-phosphotransferase | N-Ribosylnicotinamide + ATP <-> ADP + Nicotinamide ribonucleotide | cytosol | 2.7.1.22 | peg_2900 | -
ATP:nicotinamide-nucleotide adenylyltransferase | ATP + Nicotinamide ribonucleotide <-> PPi + NAD | cytosol | 2.7.7.1, 2.7.7.18 | peg_4831 | -

Subsystem: Nicotinate and nicotinamide metabolism